One subsystem of Path2Models BMID000000141974, a genome-scale metabolic model of Tolumonas auensis (strain DSM 9187 / TA4): 14 reactions and 20 genes.
The model assigns no subsystems; reactions are grouped by the KEGG pathway of their KEGG reaction, so a group may be only a fragment of its pathway. Arrows are two-way because the pipeline did not curate directions.

1. UDP-N-acetylmuramoyl-L-alanyl-D-glutamyl-meso-2,6-diaminoheptanedioate:D-alanyl-D-alanine ligase(ADP-forming), EC 6.3.2.10, 6.3.2.15
   H(+) + UDP-N-acetylmuramoyl-L-alanyl-D-glutamyl-6-carboxy-L-lysyl-D-alanyl-D-alanine + ADP + phosphate <=> UDP-N-acetylmuramoyl-L-alanyl-D-gamma-glutamyl-meso-2,6-diaminoheptanedioate(4-) + ATP + D-alanyl-D-alanine  (intracellular)
   Genes: Tola_0521 or MetaCyc_GHEF_544_MONOMER

2. D-alanine:D-alanine ligase (ADP-forming), EC 6.3.2.4
   H(+) + D-alanyl-D-alanine + ADP + phosphate <=> 2 D-alanine zwitterion + ATP  (intracellular)
   Genes: Tola_0232 or MetaCyc_GHEF_249_MONOMER

3. UDP-N-acetylmuramoyl-L-alanyl-D-glutamyl-L-lysine:alanyl-D-alanine ligase (ADP-forming), EC 6.3.2.10
   H(+) + ADP + UDP-N-acetyl-alpha-D-muramoyl-L-alanyl-gamma-D-glutamyl-L-lysyl-D-alanyl-D-alanine + phosphate <=> ATP + D-alanyl-D-alanine + UDP-N-acetylmuramoyl-L-alanyl-D-gamma-glutamyl-L-lysine(3-)  (intracellular)
   Genes: Tola_0521

4. UDP-N-acetylmuramoyl-L-alanyl-D-glutamate:(L)-meso-2,6-diaminoheptanedioate gamma-ligase (ADP-forming), EC 6.3.2.13
   H(+) + UDP-N-acetylmuramoyl-L-alanyl-D-gamma-glutamyl-meso-2,6-diaminoheptanedioate(4-) + ADP + phosphate <=> ATP + meso-2,6-diaminopimelic acid dizwitterion + UDP-N-acetylmuramoyl-L-alanyl-D-glutamate(4-)  (intracellular)
   Genes: Tola_0520 or MetaCyc_GHEF_543_MONOMER

5. UDP-N-acetylmuramoyl-L-alanine:D-glutamate ligase(ADP-forming), EC 6.3.2.9
   H(+) + ADP + phosphate + UDP-N-acetylmuramoyl-L-alanyl-D-glutamate(4-) <=> UDP-N-acetylmuramoyl-L-alaninate(3-) + ATP + D-glutamate  (intracellular)
   Genes: Tola_0523 or MetaCyc_GHEF_546_MONOMER

6. UDP-N-acetylmuramate:L-alanine ligase (ADP-forming), EC 6.3.2.8
   H(+) + UDP-N-acetylmuramoyl-L-alaninate(3-) + ADP + phosphate <=> ATP + L-alanine zwitterion + UDP-N-acetyl-alpha-D-muramate  (intracellular)
   Genes: Tola_0526 or MetaCyc_GHEF_549_MONOMER

7. UDP-N-acetylmuramate:NADP+ oxidoreductase, EC 1.1.1.158
   H(+) + NADH(2-) + UDP-N-acetyl-3-O-(1-carboxylatovinyl)-alpha-D-glucosamine <=> UDP-N-acetyl-alpha-D-muramate + NAD(+)  (intracellular)
   Genes: Tola_2793

8. UDP-N-acetylmuramate:NADP+ oxidoreductase, EC 1.1.1.158
   H(+) + UDP-N-acetyl-3-O-(1-carboxylatovinyl)-alpha-D-glucosamine + NADPH <=> NADP(+) + UDP-N-acetyl-alpha-D-muramate  (intracellular)
   Genes: Tola_2793 or MetaCyc_GHEF_2903_MONOMER

9. undecaprenyl-diphosphate phosphohydrolase, EC 3.6.1.27
   H2O + Undecaprenyl diphosphate <=> H(+) + ditrans,octacis-undecaprenyl phosphate + phosphate  (intracellular)
   Genes: Tola_0327 or MetaCyc_GHEF_344_MONOMER

10. UDPMurAc(oyl-L-Ala-D-gamma-Glu-L-Lys-D-Ala-D-Ala):undecaprenyl-phosphate phospho-N-acetylmuramoyl-pentapeptide-transferase, EC 2.7.8.13
   undecaprenyldiphosphonato-N-acetylmuramoyl-L-alanyl-D-gamma-glutamyl-L-lysyl-D-alanyl-D-alanine + UMP(2-) <=> UDP-N-acetyl-alpha-D-muramoyl-L-alanyl-gamma-D-glutamyl-L-lysyl-D-alanyl-D-alanine + ditrans,octacis-undecaprenyl phosphate  (intracellular)
   Genes: Tola_0522

11. UDP-N-acetylmuramoyl-L-alanyl-gamma-D-glutamyl-meso-2,6-diaminopimeloyl-D-alanyl-D-alanine:undecaprenyl-phosphate phospho-N-acetylmuramoyl-pentapeptide-transferase, EC 2.7.8.13
   UDP-N-acetylmuramoyl-L-alanyl-D-glutamyl-6-carboxy-L-lysyl-D-alanyl-D-alanine + ditrans,octacis-undecaprenyl phosphate <=> N-acetylmuramoyl-L-alanyl-D-glutamyl-meso-2,6-diaminopimelyl-D-alanyl-D-alanine-diphosphoundecaprenol + UMP(2-)  (intracellular)
   Genes: Tola_0522 or MetaCyc_GHEF_545_MONOMER

12. UDP-N-acetyl-D-glucosamine:undecaprenyl-diphospho-N-acetylmuramoyl-L-alanyl-gamma-D-glutamyl-meso-2,6-diaminopimeloyl-D-alanyl-D-alanine 4-beta-N-acetylglucosaminlytransferase, EC 2.4.1.227
   H(+) + N-acetylmuramoyl-L-alanyl-D-glutamyl-meso-2,6-diaminopimelyl-D-alanyl-D-alanine-diphosphoundecaprenyl-N-acetylglucosamine + UDP <=> N-acetylmuramoyl-L-alanyl-D-glutamyl-meso-2,6-diaminopimelyl-D-alanyl-D-alanine-diphosphoundecaprenol + UDP-N-acetyl-alpha-D-glucosamine(2-)  (intracellular)
   Genes: Tola_0525 or MetaCyc_GHEF_548_MONOMER

13. Phosphoenolpyruvate:UDP-N-acetyl-D-glucosamine 1-carboxyvinyl-transferase, EC 2.5.1.7
   UDP-N-acetyl-alpha-D-glucosamine(2-) + phosphoenolpyruvate <=> UDP-N-acetyl-3-O-(1-carboxylatovinyl)-alpha-D-glucosamine + phosphate  (intracellular)
   Genes: Tola_2926 or MetaCyc_GHEF_3042_MONOMER

14. UDP-N-acetyl-D-glucosamine:N-acetyl-alpha-D-muramyl(oyl-L-Ala-gamma-D-Glu-L-Lys-D-Ala-D-Ala)-diphosphoundecaprenol 4-beta-N-acetylglucosaminlytransferase, EC 2.4.1.227
   H(+) + undecaprenyldiphosphonato-N-acetyl-(N-acetylglucosaminyl)muramoyl-L-alanyl-gamma-D-glutamyl-L-lysyl-D-alanyl-D-alanine + UDP <=> undecaprenyldiphosphonato-N-acetylmuramoyl-L-alanyl-D-gamma-glutamyl-L-lysyl-D-alanyl-D-alanine + UDP-N-acetyl-alpha-D-glucosamine(2-)  (intracellular)
   Genes: Tola_0525 or MetaCyc_GHEF_548_MONOMER

Subsystem: Peptidoglycan biosynthesis